Cardiolipin Biosynthesis CL(11:0/a-15:0/i-20:0/i-22:0) (SMP0186381)

Organism: Homo sapiens
Category: Metabolic

Reactions among these elements:
1. Dihydroxyacetone phosphate + NADH => Glycerol 3-phosphate + NAD; catalyst: Glycerol-3-phosphate dehydrogenase [NAD(+)], cytoplasmic (GPD1)

Proteins:
Glycerol-3-phosphate dehydrogenase [NAD(+)], cytoplasmic (GPD1, P21695); 1-Acyl-sn-glycerol-3-phosphate acyltransferase epsilon (AGPAT5, Q9NUQ2); Phosphatidate cytidylyltransferase 2 (CDS2, O95674); CDP-diacylglycerol--glycerol-3-phosphate 3-phosphatidyltransferase, mitochondrial (PGS1, Q32NB8); Phosphatidylglycerophosphatase and protein-tyrosine phosphatase 1 (PTPMT1, Q8WUK0); Cardiolipin synthase (CRLS1, Q9UJA2); Glycerol-3-phosphate acyltransferase

Genes in the diagram:
GPAM

Metabolites:
Anteisopentadecanoyl-CoA; CDP-DG(i-20:0/i-22:0); Coenzyme A; Cytidine monophosphate; Cytidine triphosphate; Dihydroxyacetone phosphate; Glycerol 3-phosphate; Hydrogen Ion; NAD; NADH; PG(16:0/16:0); Phosphate; Pyrophosphate; Undecanoyl-CoA; Water

Summary:
Cardiolipin (CL) is an important component of the inner mitochondrial membrane where it constitutes about 20% of the total lipid composition. It is essential for the optimal function of numerous enzymes that are involved in mitochondrial energy metabolism (Wikipedia). Cardiolipin biosynthesis occurs mainly in the mitochondria, but there also exists an alternative synthesis route for CDP-diacylglycerol that takes place in the endoplasmic reticulum. This second route may supplement this pathway. All membrane-localized enzymes are coloured dark green in the image. First, dihydroxyacetone phosphate (or glycerone phosphate) from glycolysis is used by the cytosolic enzyme glycerol-3-phosphate dehydrogenase [NAD(+)] to synthesize sn-glycerol 3-phosphate. Second, the mitochondrial outer membrane enzyme glycerol-3-phosphate acyltransferase esterifies an acyl-group to the sn-1 position of sn-glycerol 3-phosphate to form 1-acyl-sn-glycerol 3-phosphate (lysophosphatidic acid or LPA). Third, the enzyme 1-acyl-sn-glycerol-3-phosphate acyltransferase converts LPA into phosphatidic acid (PA or 1,2-diacyl-sn-glycerol 3-phosphate) by esterifying an acyl-group to the sn-2 position of the glycerol backbone. PA is then transferred to the inner mitochondrial membrane to continue cardiolipin synthesis. Fourth, magnesium-dependent phosphatidate cytidylyltransferase catalyzes the conversion of PA into CDP-diacylglycerol. Fifth, CDP-diacylglycerol--glycerol-3-phosphate 3-phosphatidyltransferase synthesizes phosphatidylglycerophosphate (PGP). Sixth, phosphatidylglycerophosphatase and protein-tyrosine phosphatase dephosphorylates PGP to form phosphatidylglycerol (PG). Last, cardiolipin synthase catalyzes the synthesis of cardiolipin by transferring a phosphatidyl group from a second CDP-diacylglycerol to PG. It requires a divalent metal cation cofactor.

References:
PMID 16678169, PMID 21173190, PMID 22409430, PMID 16460752, PMID 24549054, PMID 7772607, PMID 14702039, PMID 17974005